KBase model GCF_000255535.1: Cysteine and methionine metabolism
Organism: Rahnella aquatilis HX2
22 reactions and 27 genes.
The model file names no subsystems; reactions are grouped by the subsystem or pathway that their identifiers have in BiGG, VMH, KEGG or MetaCyc, so a group may be only a fragment of its pathway.

reaction | equation | compartment | EC | gene rule | PMID
rxn00423_c0: acetyl-CoA:L-serine O-acetyltransferase | Acetyl-CoA + L-Serine → CoA + O-Acetyl-L-serine | cytosol | 2.3.1.30 | Q7S_RS21915 and Q7S_RS13615 | -
rxn00649_c0: O3-acetyl-L-serine:hydrogen-sulfide 2-amino-2-carboxyethyltransferase | H2S + O-Acetyl-L-serine → Acetate + L-Cysteine | cytosol | 2.5.1.47, 2.5.1.65 | (Q7S_RS05315 and Q7S_RS05345) or Q7S_RS16695 | -
rxn02302_c0: O-Acetyl-L-homoserine succinate-lyase (adding cysteine) | L-Cysteine + O-Acetyl-L-homoserine ⇌ Acetate + H+ + Cystathionine | cytosol | 2.5.1.48 | Q7S_RS21795 and Q7S_RS10705 | -
rxn00566_c0: L-Cysteine hydrogen-sulfide-lyase (deaminating; pyruvate-forming) | H2O + L-Cysteine → NH3 + Pyruvate + H+ + H2S | cytosol | 4.1.99.1, 4.4.1.1, 4.4.1.28 | Q7S_RS02970 | -
rxn03052_c0: 5-Methyltetrahydropteroyltri-L-glutamate:L-homocysteine S-methyltransferase | Homocysteine + 5-Methyltetrahydropteroyltri-L-glutamate ⇌ L-Methionine + Tetrahydropteroyltri-L-glutamate | cytosol | 2.1.1.14 | Q7S_RS23345 and Q7S_RS21095 | -
rxn00452_c0: S-Adenosyl-L-methionine:L-homocysteine S-methyltransferase | S-Adenosyl-L-methionine + Homocysteine ⇌ S-Adenosyl-homocysteine + L-Methionine + H+ | cytosol | 2.1.1.10 | Q7S_RS24550 | -
rxn00143_c0: S-Adenosyl-L-homocysteine homocysteinylribohydrolase | H2O + S-Adenosyl-homocysteine ⇌ Adenine + S-Ribosylhomocysteine | cytosol | 3.2.2.9 | Q7S_RS18215 | -
rxn01021_c0: Methylthioadenosine methylthioribohydrolase | H2O + 5-Methylthioadenosine ⇌ Adenine + 5-Methylthio-D-ribose | cytosol | 3.2.2.16, 3.2.2.9 | Q7S_RS18215 | -
rxn02894_c0: ATP:S5-methyl-5-thio-D-ribose 1-phosphotransferase | ATP + 5-Methylthio-D-ribose ⇌ ADP + H+ + methylthioribose-1-phosphate | cytosol | 2.7.1.100 | Q7S_RS04560 | -
rxn03057_c0: 5-Methylthio-5-deoxy-D-ribose-1-phosphate ketol-isomerase | methylthioribose-1-phosphate ⇌ methylthioribulose-1-phosphate | cytosol | 5.3.1.23 | Q7S_RS04555 | -
rxn05104_c0: S-Methyl-5-thio-D-ribulose-1-phosphate hydro-lyase | methylthioribulose-1-phosphate → H2O + 2,3-diketo5-methylthio-1-phosphopentane | cytosol | 4.2.1.109 | Q7S_RS04540 | -
rxn05105_c0: 2,3-diketo-5-methylthiopentyl-1-phosphate keto---enol-isomerase | 2,3-diketo5-methylthio-1-phosphopentane ⇌ 2-Hydroxy-3-keto-5-methylthiopentenyl-1-phosphate | cytosol | 3.1.3.77, 5.3.2.5 | Q7S_RS04545 | -
rxn05106_c0: 2-hydroxy-5-(methylthio)-3-oxopent-1-enyl phosphate phosphohydrolase | H2O + 2-Hydroxy-3-keto-5-methylthiopentenyl-1-phosphate → Phosphate + 1,2-dihydroxy-3-keto-5-methylthiopentene | cytosol | 3.1.3.77, 3.1.3.87 | Q7S_RS04545 | -
rxn05092_c0: 1,2-dihydroxy-5-(methylthio)pent-1-en-3-one:oxygen oxidoreductase (formate-forming) | O2 + 1,2-dihydroxy-3-keto-5-methylthiopentene → Formate + 2 H+ + 4-methylthio 2-oxobutyrate | cytosol | 1.13.11.54 | Q7S_RS04550 | -
rxn05108_c0: 2-keto-4-methylthiobutyrate transamination | L-Glutamate + 4-methylthio 2-oxobutyrate ⇌ 2-Oxoglutarate + L-Methionine | cytosol | 2.6.1.5, 2.6.1.57 | Q7S_RS04535 | -
rxn00126_c0: ATP:L-methionine S-adenosyltransferase | H2O + ATP + L-Methionine → Phosphate + PPi + S-Adenosyl-L-methionine + H+ | cytosol | 2.5.1.6 | Q7S_RS17645 | -
rxn00127_c0: S-adenosyl-L-methionine carboxy-lyase [(5-deoxy-5-adenosyl)(3-aminopropyl)methylsulfonium-forming] | S-Adenosyl-L-methionine + H+ → CO2 + S-Adenosylmethioninamine | cytosol | 4.1.1.50 | Q7S_RS18610 | -
rxn01406_c0: S-Adenosylmethioninamine:putrescine 3-aminopropyltransferase | Putrescine + S-Adenosylmethioninamine → H+ + 5-Methylthioadenosine + Spermidine | cytosol | 2.5.1.16 | Q7S_RS18605 | -
rxn06077_c0: L-methionine:oxidized-thioredoxin S-oxidoreductase | H2O + L-Methionine + trdox ⇌ L-Methionine S-oxide + trdrd | cytosol | 1.8.4.13, 1.8.4.14 | Q7S_RS00760 and Q7S_RS24320 and Q7S_RS23375 and Q7S_RS02275 | -
rxn00693_c0: 5-Methyltetrahydrofolate:L-homocysteine S-methyltransferase | Homocysteine + 5-Methyltetrahydrofolate ⇌ L-Methionine + Tetrahydrofolate | cytosol | 2.1.1.13 | Q7S_RS20710 | -
rxn01304_c0: Succinyl-CoA:L-homoserine O-succinyltransferase | Succinyl-CoA + L-Homoserine → CoA + O-Succinyl-L-homoserine | cytosol | 2.3.1.46 | Q7S_RS20735 | -
rxn00740_c0: O-Succinyl-L-homoserine succinate-lyase (deaminating; 2-oxobutanoate-forming) | H2O + O-Succinyl-L-homoserine → NH3 + Succinate + H+ + 2-Oxobutyrate | cytosol | 2.5.1.48, 4.3.1.- | Q7S_RS21795 and Q7S_RS10705 | -